One subsystem of AGORA2 Enterococcus faecium TX0082, a genome-scale metabolic model of Enterococcus faecium TX0082, version 2.01: 14 reactions and 27 genes.

1. 1,4-beta-D-Glucan glucohydrolase, EC 3.2.1.21
   cellobiose + Water -> 2 D-glucose  (cytosol)
   Genes: WP_002287583.1 or HMPREF9522_RS04480 or HMPREF9522_RS14450 or WP_002296776.1 or HMPREF9522_RS07590 or HMPREF9522_RS12770

2. Dextrin 6-alpha-D-glucanohydrolase
   5 Water + starch, structure 1 (1,6-{7[1,4-Glc], 4[1,4-Glc]}) <-> 1,4-alpha-D-glucan + 5 D-glucose  (cytosol)
   Genes: E6A31_RS11965

3. D Glucose 1 phosphate D glucose 1 phosphate 6 phosphotransferase
   2 D-Glucose 1-phosphate + proton <-> Alpha-D-Glucose 1,6-bisphosphate + D-glucose  (cytosol)
   Genes: WP_002297157.1 or WP_002288240.1

4. beta-glucosidase (methyl-alpha-D-glucoside), EC 3.2.1.21
   Water + alpha-Methyl-D-glucoside <-> D-glucose + methanol  (cytosol)
   Genes: WP_002287583.1 or HMPREF9522_RS14450 or HMPREF9522_RS04480 or HMPREF9522_RS07590 or WP_002296776.1 or HMPREF9522_RS12770

5. beta-glucosidase, EC 3.2.1.21
   Water + beta-Methylglucoside <-> D-glucose + methanol  (cytosol)
   Genes: WP_002296776.1 or HMPREF9522_RS07590 or WP_002287583.1 or HMPREF9522_RS04480 or HMPREF9522_RS14450 or HMPREF9522_RS12770

6. Maltose phosphorylase, EC 2.4.1.8
   Maltose + hydrogenphosphate <-> beta D-Glucose 1-phosphate + D-glucose  (cytosol)
   Genes: (HMPREF9522_RS15825 or HMPREF9522_RS12265 or E6A31_RS01735) and (HMPREF9522_RS15825 or HMPREF9522_RS12265)

7. alpha,alpha-Trehalose:orthophosphate beta-D-glucosyltransferase, EC 2.4.1.64
   hydrogenphosphate + Trehalose <-> beta D-Glucose 1-phosphate + D-glucose  (cytosol)
   Genes: (HMPREF9522_RS15825 or HMPREF9522_RS12265 or E6A31_RS01735) and (HMPREF9522_RS15825 or HMPREF9522_RS12265)

8. Sucrose:sucrose 1F-beta-D-fructosyltransferase
   2 Sucrose <-> 1F-beta-D-Fructosylsucrose + D-glucose  (cytosol)
   Genes: HMPREF9522_RS09045 or E6A31_RS10735

9. 3 phospho D glyceroyl phosphate alpha D glucose 1 phosphate 6 phosphotransferase
   3-Phospho-D-glyceroyl phosphate + D-Glucose 1-phosphate -> 3-Phospho-D-glycerate + Alpha-D-Glucose 1,6-bisphosphate  (cytosol)
   Genes: pfkA or HMPREF9522_RS03955

10. Alpha-Glucosidase, EC 3.2.1.20
   Water + Maltose -> 2 D-glucose  (cytosol)
   Genes: (E6A31_RS06595 or HMPREF9522_RS09585 or WP_002296775.1) or (E6A31_RS12080 or HMPREF9522_RS12645)

11. maltose-6-phosphate hydrolase, EC 3.2.1.122
   Water + Maltose 6-phosphate -> D-Glucose 6-phosphate + D-glucose  (cytosol)
   Genes: HMPREF9522_RS16410 or WP_002303716.1

12. maltose O-acetyltransferase, EC 2.3.1.79
   Acetyl-CoA + Maltose <-> Acetyl-maltose + Coenzyme A  (cytosol)
   Genes: HMPREF9522_RS10850 or E6A31_RS00820

13. trehalose-6-phosphate hydrolase, EC 3.2.1.93
   Water + alpha,alpha-Trehalose 6-phosphate -> D-Glucose 6-phosphate + D-glucose  (cytosol)
   Genes: HMPREF9522_RS08670

14. Alpha, Alpha-Trehalase, EC 3.2.1.28
   Water + Trehalose -> 2 D-glucose  (cytosol)
   Genes: HMPREF9522_RS14585

Subsystem: Starch and sucrose metabolism